EMBL GEMs Alistipes ihumii AP11: Folate Metabolism
Organism: Alistipes ihumii AP11
13 reactions and 10 genes.
The model file names no subsystems; reactions are grouped by the subsystem or pathway that their identifiers have in BiGG, VMH, KEGG or MetaCyc, so a group may be only a fragment of its pathway.

1. Alkaline phosphatase  Dihydroneopterin, EC 3.1.3.1
   2-Amino-4-hydroxy-6-(erythro-1,2,3-trihydroxypropyl)dihydropteridine triphosphate + 3 H2O → Dihydroneopterin + 2 H+ + 3 Phosphate  (cytosol)
   Genes: NQ491_RS10825

2. Glycolaldehyde dehydrogenase, EC 1.2.1.21
   Glycolaldehyde + H2O + Nicotinamide adenine dinucleotide → Glycolate + 2 H+ + Nicotinamide adenine dinucleotide - reduced  (cytosol)
   Genes: NQ491_RS06575

3. 2-amino-4-hydroxy-6-hydroxymethyldihydropteridine diphosphokinase
   ATP + 2 Amino 4 hydroxy 6 hydroxymethyl 7 8 dihydropteridine → AMP + H+ + 2 Amino 4 hydroxy 6 hydroxymethyl 7 8 dihydropteridine diphosphate  (cytosol)
   Genes: folK

4. Dihydropteroate synthase, EC 2.5.1.15
   4-Aminobenzoate + 2 Amino 4 hydroxy 6 hydroxymethyl 7 8 dihydropteridine diphosphate → Dihydropteroate + Diphosphate  (cytosol)
   Genes: WP_034282937.1

5. Methylenetetrahydrofolate dehydrogenase (NADP), EC 1.5.1.5
   5,10-Methylenetetrahydrofolate + Nicotinamide adenine dinucleotide phosphate ⇌ 5,10-Methenyltetrahydrofolate + Nicotinamide adenine dinucleotide phosphate - reduced  (cytosol)
   Genes: NQ491_RS06550

6. Methenyltetrahydrofolate cyclohydrolase, EC 3.5.4.9
   H2O + 5,10-Methenyltetrahydrofolate ⇌ 10-Formyltetrahydrofolate + H+  (cytosol)
   Genes: NQ491_RS06550

7. Formyltetrahydrofolate deformylase, EC 3.5.1.10
   10-Formyltetrahydrofolate + H2O → Formate + H+ + 5,6,7,8-Tetrahydrofolate  (cytosol)
   Genes: purU

8. Formate-tetrahydrofolate ligase, EC 6.3.4.3
   ATP + Formate + 5,6,7,8-Tetrahydrofolate → 10-Formyltetrahydrofolate + ADP + Phosphate  (cytosol)
   Genes: NQ491_RS06550

9. Tetrahydrofolate aminomethyltransferase, EC 2.1.2.10
   H2O + 5,10-Methenyltetrahydrofolate → 5-Formyltetrahydrofolate + H+  (cytosol)
   Genes: glyA

10. 5 formethyltetrahydrofolate cyclo ligase, EC 6.3.3.2
   5-Formyltetrahydrofolate + ATP → ADP + 5,10-Methenyltetrahydrofolate + Phosphate  (cytosol)
   Genes: WP_074431144.1

11. 5,10-methylenetetrahydrofolate reductase (NADH), EC 1.5.1.20
   2 H+ + 5,10-Methylenetetrahydrofolate + Nicotinamide adenine dinucleotide - reduced → 5-Methyltetrahydrofolate + Nicotinamide adenine dinucleotide  (cytosol)
   Genes: NQ491_RS10265

12. Dihydrofolate reductase
   7,8-Dihydrofolate + Nicotinamide adenine dinucleotide phosphate ⇌ Nicotinamide adenine dinucleotide phosphate - reduced + Folate  (cytosol)
   Genes: NQ491_RS08730

13. Folate reductase, EC 1.5.1.3
   Nicotinamide adenine dinucleotide phosphate - reduced + Folate → 7,8-Dihydrofolate + Nicotinamide adenine dinucleotide phosphate  (cytosol)
   Genes: NQ491_RS08730